Pathway: Biosynthesis of secondary metabolites - Mycoplasma capricolum subsp. capripneumoniae 87001
KEGG pathway mcai01110
Organism: Mycoplasma capricolum subsp. capripneumoniae 87001 (Prokaryotes > Bacteria > Mycoplasmatota > Mycoplasma)
Genes are placed on KEGG's reference pathway by orthology. The organism may not use every step.
Class: Pathway map

Reactions
Glycine <=> L-Serine. 5,10-Methylenetetrahydrofolate + Glycine + H2O <=> Tetrahydrofolate + L-Serine (R00945, EC 2.1.2.1). Catalysed by glycine hydroxymethyltransferase: MCCG_0094.
Glycine <=> Ammonia. Glycine + Tetrahydrofolate + NAD+ <=> 5,10-Methylenetetrahydrofolate + Ammonia + CO2 + NADH + H+ (R01221, EC 1.4.1.27). Catalysed by dihydrolipoyl dehydrogenase: MCCG_0280, MCCG_0507.
5-Amino-6-(5'-phospho-D-ribitylamino)uracil <=> 5-Amino-6-(1-D-ribitylamino)uracil. 5-Amino-6-(5'-phospho-D-ribitylamino)uracil + H2O <=> 5-Amino-6-(1-D-ribitylamino)uracil + Orthophosphate (R07280, EC 3.1.3.104). Catalysed by 5-amino-6-(5-phospho-D-ribitylamino)uracil phosphatase: MCCG_0198.
Riboflavin <=> FMN. ATP + Riboflavin <=> ADP + FMN (R00549, EC 2.7.1.26). Catalysed by riboflavin kinase / FMN adenylyltransferase: MCCG_0080, MCCG_0397.
FMN <=> FAD. ATP + FMN <=> Diphosphate + FAD (R00161, EC 2.7.7.2). Catalysed by riboflavin kinase / FMN adenylyltransferase: MCCG_0080, MCCG_0397.
D-Fructose 6-phosphate <=> D-Mannose 6-phosphate. D-Mannose 6-phosphate <=> D-Fructose 6-phosphate (R00772, EC 5.3.1.8). Catalysed by mannose-6-phosphate isomerase: MCCG_0558.
Anthraniloyl-CoA <=> 2-Methylquinolin-4-ol. Anthraniloyl-CoA + 2 Malonyl-CoA <=> 2-Methylquinolin-4-ol + 3 CO2 + 3 CoA (R12049, EC 2.3.1.-). Catalysed by acyl carrier protein: MCCG_0747.
L-Methionine <=> S-Adenosyl-L-methionine. Orthophosphate + Diphosphate + S-Adenosyl-L-methionine <=> ATP + L-Methionine + H2O (R00177, EC 2.5.1.6). Catalysed by S-adenosylmethionine synthetase: MCCG_0562.
Carbamoyl phosphate <=> L-Citrulline. Carbamoyl phosphate + L-Ornithine <=> Orthophosphate + L-Citrulline (R01398, EC 2.1.3.3). Catalysed by ornithine carbamoyltransferase: MCCG_0110.
Phosphoenolpyruvate + Glycerone <=> Pyruvate + Glycerone phosphate (R01012, EC 2.7.1.121). Catalysed by phosphoenolpyruvate---glycerone phosphotransferase subunit DhaK: MCCG_0799.
Pyruvate <=> Phosphoenolpyruvate. ATP + Pyruvate <=> ADP + Phosphoenolpyruvate (R00200, EC 2.7.1.40). Catalysed by pyruvate kinase: MCCG_0272.
Pyruvate <=> Acetyl-CoA. Pyruvate + CoA + NAD+ <=> Acetyl-CoA + CO2 + NADH + H+ (R00209, EC 1.2.1.104). Catalysed by pyruvate dehydrogenase E1 component subunit alpha: MCCG_0277; pyruvate dehydrogenase E1 component subunit beta: MCCG_0278; dihydrolipoyl dehydrogenase: MCCG_0280, MCCG_0507; pyruvate dehydrogenase E2 component (dihydrolipoyllysine-residue acetyltransferase): MCCG_0279.
2-Oxoglutarate <=> Succinyl-CoA. 2-Oxoglutarate + CoA + NAD+ <=> Succinyl-CoA + CO2 + NADH + H+ (R08549, EC 1.2.1.105). Catalysed by dihydrolipoyl dehydrogenase: MCCG_0280, MCCG_0507.
3-Phospho-D-glycerate <=> 3-Phospho-D-glyceroyl phosphate. ATP + 3-Phospho-D-glycerate <=> ADP + 3-Phospho-D-glyceroyl phosphate (R01512, EC 2.7.2.3). Catalysed by phosphoglycerate kinase: MCCG_0732.
L-Serine <=> Pyruvate. L-Serine <=> Pyruvate + Ammonia (R00220, EC 4.3.1.19). Catalysed by threonine dehydratase: MCCG_0147.
L-Cystathionine <=> L-Homocysteine. L-Cystathionine + H2O <=> L-Homocysteine + Ammonia + Pyruvate (R01286, EC 4.4.1.13). Catalysed by cysteine-S-conjugate beta-lyase: MCCG_0838.
2-Phospho-D-glycerate <=> Phosphoenolpyruvate. 2-Phospho-D-glycerate <=> Phosphoenolpyruvate + H2O (R00658, EC 4.2.1.11). Catalysed by enolase 1/2/3: MCCG_0264.
2-Phospho-D-glycerate <=> 3-Phospho-D-glycerate (R01518, EC 5.4.2.12). Catalysed by 2,3-bisphosphoglycerate-independent phosphoglycerate mutase: MCCG_0850.
Ammonia <=> Carbamoyl phosphate. ATP + Ammonia + HCO3- <=> ADP + Carbamoyl phosphate + H2O (R00150, EC 2.7.2.2). Catalysed by carbamate kinase: MCCG_0750.
ATP + Glycerol <=> ADP + sn-Glycerol 3-phosphate (R00847, EC 2.7.1.30). Catalysed by glycerol kinase: MCCG_0269.
Phosphatidate <=> CDP-diacylglycerol. CTP + Phosphatidate <=> Diphosphate + CDP-diacylglycerol (R01799, EC 2.7.7.41). Catalysed by phosphatidate cytidylyltransferase: MCCG_0409.
Phosphatidate <=> 1-Acyl-sn-glycerol 3-phosphate. Phosphatidate + CoA <=> 1-Acyl-sn-glycerol 3-phosphate + Acyl-CoA (R02241, EC 2.3.1.51). Catalysed by 1-acyl-sn-glycerol-3-phosphate acyltransferase: MCCG_0485.
sn-Glycerol 3-phosphate <=> Glycerone phosphate. sn-Glycerol 3-phosphate + NAD+ <=> Glycerone phosphate + NADH + H+ (R00842, EC 1.1.1.94). Catalysed by glycerol-3-phosphate dehydrogenase (NAD(P)+): MCCG_0648.
sn-Glycerol 3-phosphate <=> Glycerone phosphate. sn-Glycerol 3-phosphate + NADP+ <=> Glycerone phosphate + NADPH + H+ (R00844, EC 1.1.1.94). Catalysed by glycerol-3-phosphate dehydrogenase (NAD(P)+): MCCG_0648.
sn-Glycerol 3-phosphate <=> Glycerone phosphate. sn-Glycerol 3-phosphate + Oxygen <=> Glycerone phosphate + Hydrogen peroxide (R00846, EC 1.1.3.21). Catalysed by glycerol-3-phosphate oxidase: MCCG_0270.
sn-Glycerol 3-phosphate <=> 1-Acyl-sn-glycerol 3-phosphate. Acyl phosphate + sn-Glycerol 3-phosphate <=> 1-Acyl-sn-glycerol 3-phosphate + Orthophosphate (R12241, EC 2.3.1.275). Catalysed by acyl phosphate:glycerol-3-phosphate acyltransferase: MCCG_0141.
D-Ribulose 5-phosphate <=> D-Xylulose 5-phosphate (R01529, EC 5.1.3.1). Catalysed by ribulose-phosphate 3-epimerase: MCCG_0322, MCCG_0664.
D-Fructose 6-phosphate <=> D-Fructose 1,6-bisphosphate. ATP + D-Fructose 6-phosphate <=> ADP + D-Fructose 1,6-bisphosphate (R00756, EC 2.7.1.11). Catalysed by 6-phosphofructokinase 1: MCCG_0271.
D-Fructose 1,6-bisphosphate <=> Glycerone phosphate + D-Glyceraldehyde 3-phosphate (R01068, EC 4.1.2.13). Catalysed by fructose-bisphosphate aldolase, class II: MCCG_0160.
D-Glyceraldehyde 3-phosphate <=> Glycerone phosphate (R01015, EC 5.3.1.1). Catalysed by triosephosphate isomerase (TIM): MCCG_0848.
D-Glyceraldehyde 3-phosphate <=> 3-Phospho-D-glyceroyl phosphate. D-Glyceraldehyde 3-phosphate + Orthophosphate + NAD+ <=> 3-Phospho-D-glyceroyl phosphate + NADH + H+ (R01061, EC 1.2.1.12). Catalysed by glyceraldehyde 3-phosphate dehydrogenase (phosphorylating): MCCG_0733.
D-Glyceraldehyde 3-phosphate + D-Fructose 6-phosphate <=> D-Erythrose 4-phosphate + D-Xylulose 5-phosphate. D-Fructose 6-phosphate + D-Glyceraldehyde 3-phosphate <=> D-Erythrose 4-phosphate + D-Xylulose 5-phosphate (R01067, EC 2.2.1.1). Catalysed by transketolase: MCCG_0688.
D-Glyceraldehyde 3-phosphate + Sedoheptulose 7-phosphate <=> D-Xylulose 5-phosphate + D-Ribose 5-phosphate. Sedoheptulose 7-phosphate + D-Glyceraldehyde 3-phosphate <=> D-Ribose 5-phosphate + D-Xylulose 5-phosphate (R01641, EC 2.2.1.1). Catalysed by transketolase: MCCG_0688.
D-Ribose 5-phosphate <=> 5-Phospho-alpha-D-ribose 1-diphosphate. ATP + D-Ribose 5-phosphate <=> AMP + 5-Phospho-alpha-D-ribose 1-diphosphate (R01049, EC 2.7.6.1). Catalysed by ribose-phosphate pyrophosphokinase: MCCG_0123.
D-Ribose 5-phosphate <=> D-Ribulose 5-phosphate (R01056, EC 5.3.1.6). Catalysed by ribose 5-phosphate isomerase B: MCCG_0093.
2-Oxoadipate <=> Glutaryl-CoA. 2-Oxoadipate + CoA + NAD+ <=> Glutaryl-CoA + CO2 + NADH + H+ (R01933, EC 1.2.1.-). Catalysed by dihydrolipoyl dehydrogenase: MCCG_0280, MCCG_0507.
L-Arginine <=> L-Citrulline. L-Arginine + H2O <=> L-Citrulline + Ammonia (R00552, EC 3.5.3.6). Catalysed by arginine deiminase: MCCG_0109.
Agmatine <=> N-Carbamoylputrescine. Agmatine + H2O <=> N-Carbamoylputrescine + Ammonia (R01416, EC 3.5.3.12). Catalysed by agmatine deiminase: MCCG_0752.
D-Glucose 1-phosphate <=> alpha-D-Glucose 6-phosphate (R00959, EC 5.4.2.2). Catalysed by phosphoglucomutase: MCCG_0854.
alpha-D-Glucose 6-phosphate <=> beta-D-Glucose 6-phosphate (R02739, EC 5.3.1.9). Catalysed by glucose-6-phosphate isomerase: MCCG_0547.
6-Phospho-D-gluconate <=> D-Ribulose 5-phosphate. 6-Phospho-D-gluconate + NADP+ <=> D-Ribulose 5-phosphate + CO2 + NADPH + H+ (R01528, EC 1.1.1.44). Catalysed by 6-phosphogluconate dehydrogenase: MCCG_0542.
6-Phospho-D-gluconate <=> D-Ribulose 5-phosphate. 6-Phospho-D-gluconate + NAD+ <=> D-Ribulose 5-phosphate + CO2 + NADH + H+ (R10221, EC 1.1.1.343). Catalysed by 6-phosphogluconate dehydrogenase: MCCG_0542.
alpha-D-Glucose 6-phosphate <=> beta-D-Fructose 6-phosphate (R02740, EC 5.3.1.9). Catalysed by glucose-6-phosphate isomerase: MCCG_0547.
alpha-D-Glucose 6-phosphate <=> D-Fructose 6-phosphate (R13199, EC 5.3.1.9). Catalysed by glucose-6-phosphate isomerase: MCCG_0547.
D-Glucose 1-phosphate <=> D-Glucose 6-phosphate (R08639, EC 5.4.2.2). Catalysed by phosphoglucomutase: MCCG_0854.
D-Glucose 6-phosphate <=> D-Glucose. ATP + D-Glucose <=> ADP + D-Glucose 6-phosphate (R00299, EC 2.7.1.2). Catalysed by glucokinase: MCCG_0112.
D-Glucose 6-phosphate <=> D-Fructose 6-phosphate (R00771, EC 5.3.1.9). Catalysed by glucose-6-phosphate isomerase: MCCG_0547.
Starch <=> Maltose + Dextrin. Starch <=> Dextrin + Maltose (R02112, EC 3.2.1.133). Catalysed by cyclomaltodextrinase / maltogenic alpha-amylase / neopullulanase: MCCG_0200, MCCG_0203.
Maltodextrin <=> Maltose. Maltodextrin + H2O <=> Maltose (R11262, EC 3.2.1.133). Catalysed by cyclomaltodextrinase / maltogenic alpha-amylase / neopullulanase: MCCG_0200, MCCG_0203.
L-Threonine <=> 2-Oxobutanoate. L-Threonine <=> 2-Oxobutanoate + Ammonia (R00996, EC 4.3.1.19). Catalysed by threonine dehydratase: MCCG_0147.
Aminofructose 6-phosphate <=> Iminoerythrose 4-phosphate. Aminofructose 6-phosphate + D-Ribose 5-phosphate <=> Iminoerythrose 4-phosphate + Sedoheptulose 7-phosphate (R06590, EC 2.2.1.1). Catalysed by transketolase: MCCG_0688.
AMP <=> ADP. ATP + AMP <=> 2 ADP (R00127, EC 2.7.4.3). Catalysed by adenylate kinase: MCCG_0776.
Xanthosine 5'-phosphate <=> Xanthine. Xanthosine 5'-phosphate + Diphosphate <=> Xanthine + 5-Phospho-alpha-D-ribose 1-diphosphate (R02142, EC 2.4.2.8). Catalysed by hypoxanthine phosphoribosyltransferase: MCCG_0267, MCCG_0867.
Xanthosine <=> Xanthine. Xanthosine + Orthophosphate <=> Xanthine + alpha-D-Ribose 1-phosphate (R02297, EC 2.4.2.1). Catalysed by purine-nucleoside phosphorylase: MCCG_0963.
L-Asparagine <=> L-Aspartate. ATP + L-Aspartate + Ammonia <=> AMP + Diphosphate + L-Asparagine (R00483, EC 6.3.1.1). Catalysed by aspartate--ammonia ligase: MCCG_0929.
(S)-Lactate <=> Pyruvate. (S)-Lactate + NAD+ <=> Pyruvate + NADH + H+ (R00703, EC 1.1.1.27). Catalysed by L-lactate dehydrogenase: MCCG_0521.
beta-D-Glucose <=> beta-D-Glucose 6-phosphate. ATP + beta-D-Glucose <=> ADP + beta-D-Glucose 6-phosphate (R01600, EC 2.7.1.2). Catalysed by glucokinase: MCCG_0112.
Apo-[acyl-carrier protein] <=> Acyl-carrier protein. CoA + Apo-[acyl-carrier protein] <=> Adenosine 3',5'-bisphosphate + Acyl-carrier protein (R01625, EC 2.7.8.7). Catalysed by holo-[acyl-carrier protein] synthase: MCCG_0483.
alpha-D-Glucose <=> alpha-D-Glucose 6-phosphate. ATP + alpha-D-Glucose <=> ADP + alpha-D-Glucose 6-phosphate (R01786, EC 2.7.1.2). Catalysed by glucokinase: MCCG_0112.
1-(5'-Phosphoribosyl)-5-amino-4-(N-succinocarboxamide)-imidazole <=> 1-(5'-Phosphoribosyl)-5-amino-4-imidazolecarboxamide. 1-(5'-Phosphoribosyl)-5-amino-4-(N-succinocarboxamide)-imidazole <=> Fumarate + 1-(5'-Phosphoribosyl)-5-amino-4-imidazolecarboxamide (R04559, EC 4.3.2.2). Catalysed by adenylosuccinate lyase: MCCG_0868.
UDP-glucose <=> D-Glucose 1-phosphate. UTP + D-Glucose 1-phosphate <=> Diphosphate + UDP-glucose (R00289, EC 2.7.7.9). Catalysed by UTP--glucose-1-phosphate uridylyltransferase: MCCG_0082.
Enzyme N6-(dihydrolipoyl)lysine + NAD+ <=> Enzyme N6-(lipoyl)lysine + NADH + H+ (R07618, EC 1.8.1.4). Catalysed by dihydrolipoyl dehydrogenase: MCCG_0280, MCCG_0507.

Other genes on the map
MCCG_0574: phosphate acyltransferase [K03621; EC 2.3.1.274]
